Ectocarpus_Saccharina_orthofinder (natJimenez/eukaryo_methods), a genome-scale metabolic model of an organism or community that the file does not name: subsystems with one or two reactions (part 5 of 8)

cinnamate and 3-hydroxycinnamate degradation to 2-hydroxypentadienoate
- H2O + (2Z,4E,7E)-2-hydroxy-6-oxonona-2,4,7-triene-1,9-dioate → (2Z)-2-hydroxypenta-2,4-dienoate + fumarate + H+ in the cytosol. 2-hydroxy-6-oxonona-2,4-dienedioate hydrolase, encoded by CBJ26140.1.

D-galactose degradation IV
- galactitol + NADP+ ⇌ NADPH + H+ + Galactose in the cytosol. galactose reductase, encoded by CBJ30928.1.

chondroitin sulfate degradation I (bacterial)
- 4-deoxy-β-D-gluc-4-enuronosyl-(1,3)-N-acetyl--D-galactosamine 6-sulfate + H2O → 4-deoxy-L-threo-hex-4-enopyranuronate + N-acetyl-D-galactosamine 6-O-sulfate in the cytosol. unsaturated chondroitin 6-sulfate disaccharide hydrolase, encoded by CBJ31656.1 and CBJ31655.1 and CBJ33670.1 and CBJ30664.1.
- 4-deoxy-β-D-gluc-4-enuronosyl-(1,3)-N-acetyl-D-galactosamine + H2O → 4-deoxy-L-threo-hex-4-enopyranuronate + N-acetyl-D-galactosamine in the cytosol. gellan tetrasaccharide unsaturated glucuronyl hydrolase, encoded by CBJ31656.1 and CBJ31655.1 and CBJ33670.1 and CBJ30664.1.

dermatan sulfate degradation I (bacterial)
- 4-deoxy-β-D-gluc-4-enuronosyl-(1,3)-N-acetyl-D-galactosamine + H2O → 4-deoxy-L-threo-hex-4-enopyranuronate + N-acetyl-D-galactosamine in the cytosol. gellan tetrasaccharide unsaturated glucuronyl hydrolase, encoded by CBJ31656.1 and CBJ31655.1 and CBJ33670.1 and CBJ30664.1.

sulfoquinovosyl diacylglycerol biosynthesis
- UDP-α-D-glucose + sulfite + H+ → H2O + UDP-α-D-sulfoquinovopyranose in the cytosol. UDP-sulfoquinovose synthase, encoded by CBN75251.1.

galactolipid biosynthesis II
- UDP-α-D-galactose + a 1,2-diacyl-3-O-(β-D-galactopyranosyl)-sn-glycerol → an α,β-digalactosyldiacylglycerol + UDP + H+ in the cytosol. digalactosyldiacylglycerol synthase, encoded by (CBN79076.1) or (CBN76211.1) or (CBJ27648.1).

4,4'-diapolycopenedioate biosynthesis
- 2 (2E,6E)-farnesyl diphosphate → presqualene diphosphate + diphosphate in the cytosol. farnesyl-diphosphate farnesyltransferase, encoded by (CBJ48968.1) or (CBJ31337.1).

botryococcenes and methylated squalene biosynthesis
- 2 (2E,6E)-farnesyl diphosphate → presqualene diphosphate + diphosphate in the cytosol. farnesyl-diphosphate farnesyltransferase, encoded by (CBJ48968.1) or (CBJ31337.1).
- NADPH + H+ + presqualene diphosphate → squalene + diphosphate + NADP+ in the cytosol. Presqualene diphosphate:farnesyl-diphosphate farnesyltransferase, encoded by CBJ48968.1.

hopanoid biosynthesis (bacteria)
- 2 (2E,6E)-farnesyl diphosphate → presqualene diphosphate + diphosphate in the cytosol. farnesyl-diphosphate farnesyltransferase, encoded by (CBJ48968.1) or (CBJ31337.1).

staphyloxanthin biosynthesis
- 2 (2E,6E)-farnesyl diphosphate → presqualene diphosphate + diphosphate in the cytosol. farnesyl-diphosphate farnesyltransferase, encoded by (CBJ48968.1) or (CBJ31337.1).

gellan degradation
- H2O + unsaturated gellan tetrasaccharide → 4-deoxy-L-threo-hex-4-enopyranuronate + β-D-Glcp-(1→4)-α-L-Rhap-(1→3)-D-Glcp in the cytosol. beta-D-4-deoxy-Delta4-GlcAp-(1->4)-beta-D-Glcp-(1->4)-alpha-L-Rhap-(1->3)-beta-D-Glcp beta-D-4-deoxy-Delta4-GlcAp hydrolase, encoded by CBJ31656.1 and CBJ31655.1 and CBJ33670.1 and CBJ30664.1.

superpathway of photosynthetic hydrogen production
- a plastoquinone + NAD(P)H + H+ ⇌ a plastoquinol + NAD(P)+ in the cytosol. NAD(P)H dehydrogenase (plastoquinone), encoded by (CBJ28282.1) or (CBN78047.1).

L-ascorbate degradation III
- hydrogen peroxide + H+ + 2 L-ascorbate → L-ascorbate + L-dehydro-ascorbate + 2 H2O in the cytosol. L-ascorbate peroxidase, encoded by (CBJ33178.1) or (CBJ32725.1 and CBJ27103.1) or (CBN74988.1).

L-ascorbate degradation V
- hydrogen peroxide + H+ + 2 L-ascorbate → L-ascorbate + L-dehydro-ascorbate + 2 H2O in the cytosol. L-ascorbate peroxidase, encoded by (CBJ33178.1) or (CBJ32725.1 and CBJ27103.1) or (CBN74988.1).

L-ascorbate degradation II (bacterial, aerobic)
- hydrogen peroxide + H+ + 2 L-ascorbate → L-ascorbate + L-dehydro-ascorbate + 2 H2O in the cytosol. L-ascorbate peroxidase, encoded by (CBJ33178.1) or (CBJ32725.1 and CBJ27103.1) or (CBN74988.1).

tRNA-uridine 2-thiolation (cytoplasmic)
- a carboxymethyluridine34 in tRNA + S-adenosyl-L-methionine → a 5-(2-methoxy-2-oxoethyl)uridine34 in tRNA + S-adenosyl-L-homocysteine in the cytosol. tRNA (carboxymethyluridine34-5-O)-methyltransferase, encoded by (CBN75873.1) or (CBJ28806.1).
- an [L-cysteine desulfurase]-L-cysteine + L-cysteine → L-alanine + an [L-cysteine desulfurase]-S-sulfanyl-L-cysteine in the cytosol. L-cysteine:[protein cysteine] sulfurtransferase, encoded by (CBJ27325.1) or (CBN79767.1) or (CBN75233.1) or (CBJ26921.1) or (CBJ31740.1) or (CBJ49206.1).

4-oxopentanoate degradation
- (3R)-3-hydroxypentanoyl-CoA + NADP+ → 3-oxopentanoyl-CoA + NADPH + H+ in the cytosol. acetoacetyl-CoA reductase, encoded by (CBN77359.1) or (CBJ30207.1).
- 3-oxopentanoyl-CoA + CoA → propanoyl-CoA + acetyl-CoA in the cytosol. β-ketovaleryl-CoA thiolase, encoded by (CBJ28102.1) or (CBN74299.1).

retinoate biosynthesis I
- an all-trans retinol-[cellular-retinol-binding-protein] + NAD+ → an all-trans retinal-[cellular-retinol-binding-protein] + NADH + H+ in the cytosol. all-trans-retinol dehydrogenase, encoded by (CBN80495.1) or (CBN79146.1).

thiamine diphosphate biosynthesis III (Staphylococcus)
- 2-(2-carboxy-4-methylthiazol-5-yl)ethyl phosphate + 4-amino-2-methyl-5-(diphosphomethyl)pyrimidine + 2 H+ → CO2 + diphosphate + thiamine phosphate in the cytosol. thiamine phosphate synthase, encoded by (CBN80294.1) or (CBJ26257.1).
- thiamine + ATP → thiamine diphosphate + H+ + AMP in the cytosol. thiamine pyrophosphokinase, encoded by CBN79027.1.

thiamine diphosphate biosynthesis II (Bacillus)
- 2-(2-carboxy-4-methylthiazol-5-yl)ethyl phosphate + 4-amino-2-methyl-5-(diphosphomethyl)pyrimidine + 2 H+ → CO2 + diphosphate + thiamine phosphate in the cytosol. thiamine phosphate synthase, encoded by (CBN80294.1) or (CBJ26257.1).

thiamine diphosphate biosynthesis I (E. coli)
- 2-[(2R,5Z)-2-carboxy-4-methylthiazol-5(2H)-ylidene]ethyl phosphate + 4-amino-2-methyl-5-(diphosphomethyl)pyrimidine + 2 H+ → diphosphate + thiamine phosphate + CO2 in the cytosol. thiamin phosphate synthase, encoded by (CBN80294.1) or (CBJ26257.1).

base-degraded thiamine salvage
- H2O + aminomethylpyrimidine → 4-amino-2-methyl-5-pyrimidinemethanol + ammonium in the cytosol. thiaminase, encoded by CBN78546.1.

glutathione degradation (DUG pathway-yeast)
- H2O + glutathione → L-cysteinyl-glycine + L-glutamate in the cytosol. glutathione hydrolase, encoded by CBN79825.1.
- L-cysteinyl-glycine + H2O → L-cysteine + glycine in the cytosol. cytosolic dipeptidase, encoded by (CBJ32669.1) or (CBJ32341.1) or (CBJ32706.1).

long chain fatty acid ester synthesis (engineered)
- a long-chain fatty acid + CoA + ATP → diphosphate + AMP + a long-chain acyl-CoA in the cytosol. acyl-CoA synthetase, encoded by (CBN78354.1) or (CBJ27350.1) or (CBJ33606.1) or (CBJ32561.1) or (CBJ33608.1).
- a long-chain acyl-CoA + ethanol → a long-chain acyl ethyl ester + CoA in the cytosol. ethanol—long-chain acyl CoA acyltransferase, encoded by (CBJ33242.1) or (CBN77837.1).

cholesterol degradation to androstenedione I (cholesterol oxidase)
- 24-hydroxy-3-oxocholest-4-en-26-oyl-CoA + NAD+ → 3,24-dioxocholest-4-en-26-oyl-CoA + NADH + H+ in the cytosol. 3-hydroxyacyl-CoA dehydrogenase, encoded by (CBJ30498.1) or (CBN77359.1) or (CBJ34040.1) or (CBJ26972.1) or (CBN77038.1) or (CBJ27233.1) or (CBJ48294.1).
- 3,22-dioxochol-4-en-24-oyl-CoA + CoA → acetyl-CoA + 3-oxo-4-pregnene-20-carboxyl-CoA in the cytosol. 3-oxoacyl CoA thiolase, encoded by (CBJ28102.1) or (CBJ49265.1) or (CBJ26972.1) or (CBN74299.1).

sitosterol degradation to androstenedione
- 3,22-dioxochol-4-en-24-oyl-CoA + CoA → acetyl-CoA + 3-oxo-4-pregnene-20-carboxyl-CoA in the cytosol. 3-oxoacyl CoA thiolase, encoded by (CBJ28102.1) or (CBJ49265.1) or (CBJ26972.1) or (CBN74299.1).
- sitosterol + NAD+ ⇌ 3-oxo-24-ethyl-cholest-5-ene + NADH + H+ in the cytosol. 3-beta-hydroxy-delta5-steroid dehydrogenase, encoded by (CBN79009.2) or (CBN74033.1) or (CBN78906.1) or (CBJ29194.1) or (CBN76510.1) or (CBN78806.1) or (CBJ31843.1) or (CBJ29234.1) or (CBJ25704.1) or (CBJ34065.1) or (CBJ32666.1) or (CBJ26638.1) or (CBJ49045.1) or (CBN75163.1) or (CBN77708.1).

selenate reduction
- selenate + ATP + 2 H+ → diphosphate + adenosine 5'-phosphoselenate in the cytosol. selenate adenylyltransferase, encoded by (CBN77774.1) or (CBJ26660.1).

androstenedione degradation
- 5-hydroxy-3-[(3aS,4S,5R,7aS)-7a-methyl-1,5-dioxo-octahydro-1H-inden-4-yl]propanoyl-CoA + NADP+ ⇌ 3-[(3aS,4S,7aS)-7a-methyl-1,5-dioxo-octahydro-1H-inden-4-yl]propanoyl-CoA + NADPH + H+ in the cytosol. 5-hydroxy-3-[(3aS,4S,5R,7aS)-7a-methyl-1,5-dioxo-octahydro-1H-inden-4-yl]propanoyl-CoA 5-dehydrogenase, encoded by (CBN79009.2) or (CBN74033.1) or (CBN78906.1) or (CBJ29194.1) or (CBN76510.1) or (CBN78806.1) or (CBJ31843.1) or (CBJ29234.1) or (CBJ25704.1) or (CBJ34065.1) or (CBJ32666.1) or (CBJ26638.1) or (CBJ49045.1) or (CBN75163.1) or (CBN77708.1).
- 3-[(3aS,4S,5R,7aS)-5-hydroxy-7a-methyl-1-oxo-octahydro-1H-inden-4-yl]-3-hydroxypropanoyl-CoA + NAD+ → NADH + 3-[(3aS,4S,5R,7aS)-5-hydroxy-7a-methyl-1-oxo-octahydro-1H-inden-4-yl]-3-oxopropanoyl-CoA + H+ in the cytosol. 3-[(3aS,4S,5R,7aS)-5-hydroxy-7a-methyl-1-oxo-octahydro-1H-inden-4-yl]-3-hydroxypropanoate dehydrogenase, encoded by (CBJ30498.1) or (CBN77359.1) or (CBJ34040.1) or (CBJ26972.1) or (CBN77038.1) or (CBJ27233.1) or (CBJ48294.1).

icosapentaenoate biosynthesis VI (fungi)
- a [glycerolipid]-arachidonate + oxygen + 2 a ferrocytochrome b5 + 2 H+ → a [glycerolipid]-icosapentaenoate + 2 H2O + 2 a ferricytochrome b5 in the cytosol. arachidonate Δ17 desaturase, encoded by (CBJ27526.1) or (CBJ31067.1).

arachidonate biosynthesis III (6-desaturase, mammals)
- 3-oxo-dihomo γ-linolenoyl-CoA + NAD(P)H + H+ → NAD(P)+ + 3R-hydroxy-dihomo γ-linolenoyl-CoA in the cytosol. RXN-12968, encoded by CBJ30207.1.
- 3R-hydroxy-dihomo γ-linolenoyl-CoA → (2E,8Z,11Z,14Z)-icosatetraenoyl-CoA + H2O in the cytosol. RXN-12969, encoded by (CBJ30081.1) or (CBJ26346.1).

ethylbenzene degradation (anaerobic)
- (S)-1-phenylethanol + NAD+ ⇌ acetophenone + H+ + NADH in the cytosol. rxn11652, encoded by (CBJ27632.1) or (CBN76651.1).
- 3-oxo-3-phenylpropanoyl-CoA + CoA → acetyl-CoA + benzoyl-CoA in the cytosol. rxn03796, encoded by (CBJ49265.1) or (CBN74299.1).

lipoate biosynthesis and incorporation III (Bacillus)
- [glycine cleavage system lipoyl-carrier protein]-L-lysine + an octanoyl-[acp] → H+ + a [glycine-cleavage complex H protein] N6-octanoyl-L-lysine + a holo-[acyl-carrier protein] in the cytosol. octanoyl:GcvH transferase, encoded by (CBJ27443.1) or (CBJ31787.1).
- a [lipoyl-carrier protein] N6-octanoyl-L-lysine + 2 a sulfurated + 2 a reduced [2Fe-2S] ferredoxin + 2 S-adenosyl-L-methionine → 2 an unsulfurated + a [lipoyl-carrier protein]-N6-lipoyl-L-lysine + 2 L-methionine + 2 5'-deoxyadenosine + 2 an oxidized [2Fe-2S] ferredoxin in the cytosol. lipoyl synthase, encoded by (CBJ31058.1) or (CBN75448.1) or (CBJ31058.1).

lipoate salvage II
- H+ + ATP + (R)-lipoate → lipoyl-adenylate + diphosphate in the cytosol. lipoate-protein ligase, encoded by (CBN75448.1) or (CBJ31058.1) or (CBJ31058.1) or (CBN78869.1).
- lipoyl-adenylate + [glycine cleavage system lipoyl-carrier protein]-L-lysine → a [glycine-cleavage complex H protein] N6-lipoyl-L-lysine + AMP + 2 H+ in the cytosol. lipoate—protein ligase, encoded by CBN78869.1.

betacyanin biosynthesis
- 2 L-tyrosine + oxygen → 2 L-dopa in the cytosol. L-tyrosinase monooxygenase (membrane-bound), encoded by (CBJ29021.1) or (CBJ33028.1 and CBJ31185.1) or (CBJ33027.1 and CBJ33026.1).
- oxygen + 2 L-dopa → 2 dopaquinone + 2 H2O in the cytosol. L-DOPA oxidase (membrane-bound), encoded by (CBJ29021.1) or (CBJ33028.1 and CBJ31185.1) or (CBJ33027.1 and CBJ33026.1).

epoxysqualene biosynthesis
- 2 (2E,6E)-farnesyl diphosphate + NAD(P)H + H+ → squalene + 2 diphosphate + NAD(P)+ in the cytosol. squalene synthase, encoded by (CBJ48968.1) or (CBJ31337.1).
- squalene + oxygen + a reduced [NADPH-hemoprotein reductase] → (3S)-2,3-epoxy-2,3-dihydrosqualene + H2O + an oxidized [NADPH-hemoprotein reductase] in the cytosol. squalene,NADPH:oxygen oxidoreductase (2,3-epoxidizing), encoded by CBJ27879.1.

(S)-propane-1,2-diol degradation
- propan-1-ol + NAD+ ⇌ 1-propanal + NADH + H+ in the cytosol. propanal reductase, encoded by (CBN80045.1) or (CBJ48774.1).

lipoxin biosynthesis
- arachidonate + oxygen → leukotriene A4 + H2O in the cytosol. arachidonate 5-lipoxygenase, encoded by (CBJ33122.1 and CBJ33123.1) or (CBN79157.1 and CBN79156.1) or (CBN79157.1 and CBN79156.1) or (CBN79157.1 and CBN79156.1).

docosahexaenoate biosynthesis IV (4-desaturase, mammals)
- 3-oxo-docosapentaenoyl-CoA + NAD(P)H + H+ → NAD(P)+ + (5Z,8Z,11Z,14Z,17Z)-3R-hydroxy-docosapentaenoyl-CoA in the cytosol. 3-oxoacyl-[acyl-carrier-protein] reductase, encoded by CBJ30207.1.
- (5Z,8Z,11Z,14Z,17Z)-3R-hydroxy-docosapentaenoyl-CoA → H2O + (2E,7Z,10Z,13Z,16Z,19Z)-docosahexaenoyl-CoA in the cytosol. RXN-13444, encoded by (CBJ30081.1) or (CBJ26346.1).

taxiphyllin bioactivation
- taxiphyllin + H2O → 4-hydroxybenzaldehyde + hydrogen cyanide + D-glucopyranose in the cytosol. RXN-13600, encoded by (CBN77639.1) or (CBN79266.1) or (CBN79091.1) or (CBN79893.1).

linustatin bioactivation
- linustatin + H2O → D-glucopyranose + linamarin in the cytosol. linustatin β-diglucosidase, encoded by (CBN77639.1) or (CBN79266.1) or (CBN79091.1) or (CBN79893.1) or (CBN75543.1) or (CBJ27054.1) or (CBN77414.1) or (CBN74242.1) or (CBN75743.1) or (CBJ49213.1) or (CBN75440.1) or (CBN78473.1).
- linamarin + H2O → 2-hydroxy-2-methylpropanenitrile + D-glucopyranose in the cytosol. beta-glucosidase, encoded by (CBN77639.1) or (CBN79266.1) or (CBN79091.1) or (CBN79893.1) or (CBN75543.1) or (CBJ27054.1) or (CBN77414.1) or (CBN74242.1) or (CBN75743.1) or (CBJ49213.1) or (CBN75440.1) or (CBN78473.1).

neolinustatin bioactivation
- neolinustatin + H2O → lotaustralin + D-glucopyranose in the cytosol. neolinustatin β-diglucosidase, encoded by (CBN77639.1) or (CBN79266.1) or (CBN79091.1) or (CBN79893.1) or (CBN75543.1) or (CBJ27054.1) or (CBN77414.1) or (CBN74242.1) or (CBN75743.1) or (CBJ49213.1) or (CBN75440.1) or (CBN78473.1).
- lotaustralin + H2O → (2R)-2-hydroxy-2-methylbutanenitrile + D-glucopyranose in the cytosol. beta-glucosidase, encoded by (CBN77639.1) or (CBN79266.1) or (CBN79091.1) or (CBN79893.1) or (CBN75543.1) or (CBJ27054.1) or (CBN77414.1) or (CBN74242.1) or (CBN75743.1) or (CBJ49213.1) or (CBN75440.1) or (CBN78473.1).

5-deoxystrigol biosynthesis
- β-carotene ⇌ 9-cis-β-carotene in the cytosol. β-carotene isomerase, encoded by (CBN79781.1) or (CBJ33737.1 and CBJ33899.1) or (CBJ29265.1).

4-hydroxy-2-nonenal detoxification
- 4-hydroxy-2-nonenal + glutathione → 4-hydroxy-2-nonenal-glutathione conjugate in the cytosol. glutathione transferase, encoded by (CBJ28851.1 and CBJ28850.1) or (CBJ26832.1) or (CBN80267.1 and CBN74506.1) or (CBN80267.1 and CBN74506.1) or (CBJ25907.1) or (CBJ30560.1) or (CBJ27519.1) or (CBN76862.1) or (CBJ25770.1) or (CBJ48800.1) or (CBJ31439.1) or (CBJ48330.1) or (CBN74310.1) or (CBN77611.1).
- 4-hydroxy-2-nonenal-[Cys-Gly] conjugate + H2O → 4-hydroxy-2-nonenal-[L-Cys] conjugate + glycine in the cytosol. RXN-13677, encoded by CBJ26147.1.

phosphatidylethanolamine biosynthesis III
- an L-1-phosphatidylethanolamine + L-serine ⇌ a 3-O-sn-phosphatidyl-L-serine + ethanolamine in the cytosol. L-serine-phosphatidylethanolamine phosphatidyltransferase, encoded by CBJ31973.1.

phosphatidylserine biosynthesis II
- an L-1-phosphatidylethanolamine + L-serine ⇌ a 3-O-sn-phosphatidyl-L-serine + ethanolamine in the cytosol. L-serine-phosphatidylethanolamine phosphatidyltransferase, encoded by CBJ31973.1.

L-phenylalanine degradation V
- a 10-formyltetrahydrofolate-4a-carbinolamine → an N10-formyldihydrofolate + H2O in the cytosol. pterin-4alpha-carbinolamine dehydratase, encoded by CBJ27919.1.

ethylene glycol biosynthesis (engineered)
- NADPH + H+ + glycolaldehyde → ethylene glycol + NADP+ in the cytosol. alcohol dehydrogenase (NADP+), encoded by (CBJ30928.1) or (CBJ29353.1) or (CBN80495.1) or (CBJ25710.1) or (CBN74714.1) or (CBJ32109.1) or (CBN79146.1).

tunicamycin biosynthesis
- UTP + H2O → H+ + diphosphate + UMP in the cytosol. nucleotide diphosphatase, encoded by (CBN77384.1) or (CBJ29960.1) or (CBJ30658.1) or (CBJ32694.1) or (CBJ31560.1) or (CBN77659.1).
- UMP + H2O → uridine + phosphate in the cytosol. UMP phosphatase, encoded by (CBJ31845.1) or (CBN74019.1) or (CBJ29965.1) or (CBJ31960.1) or (CBN75751.1).

indole glucosinolate activation (herbivore attack)
- (indole-3-yl)acetonitrile + 2 H2O → (indol-3-yl)acetate + ammonium in the cytosol. 3-Indoleacetonitrile aminohydrolase, encoded by (CBJ27613.1) or (CBJ25483.1).

indole-3-acetate biosynthesis V (bacteria and fungi)
- (indole-3-yl)acetonitrile + 2 H2O → (indol-3-yl)acetate + ammonium in the cytosol. 3-Indoleacetonitrile aminohydrolase, encoded by (CBJ27613.1) or (CBJ25483.1).

L-proline degradation I
- H2O + NAD+ + L-glutamate-5-semialdehyde → L-glutamate + NADH + 2 H+ in the cytosol. 1-pyrroline-5-carboxylate dehydrogenase, encoded by CBJ33088.1.
- an electron-transfer quinone + L-proline → an electron-transfer quinol + H+ + (S)-1-pyrroline-5-carboxylate in the cytosol. RXN-14903, encoded by CBJ31621.1.

ethylene biosynthesis II (microbes)
- H2O + NAD+ + L-glutamate-5-semialdehyde → L-glutamate + NADH + 2 H+ in the cytosol. 1-pyrroline-5-carboxylate dehydrogenase, encoded by CBJ33088.1.

baicalein degradation (hydrogen peroxide detoxification)
- hydrogen peroxide + baicalein → 6,7-dehydrobaicalein + 2 H2O in the cytosol. baicalein peroxidase, encoded by (CBN79916.1) or (CBN77040.1) or (CBJ32725.1 and CBJ27103.1) or (CBN73902.1) or (CBN74988.1) or (CBJ33178.1) or (CBN78452.1) or (CBN78093.1) or (CBJ27233.1) or (CBJ28003.1) or (CBN79344.1 and CBJ29588.1 and CBJ29590.1 and CBJ33321.1) or (CBJ30678.1) or (CBJ30678.1) or (CBJ27733.1 and CBJ26337.1 and CBJ27734.1 and CBN75606.1) or (CBJ30678.1) or (CBN76582.1) or (CBN76583.1) or (CBN76176.1 and CBN76217.1 and CBJ31478.1 and CBN76218.1) or (CBN79130.1) or (CBN76176.1 and CBN76217.1 and CBJ31478.1 and CBN76218.1) or (CBJ30560.1) or (CBN73942.1) or (CBN79489.1) or (CBN76176.1 and CBN76217.1 and CBJ31478.1 and CBN76218.1) or (CBJ27588.1) or (CBJ30863.1 and CBJ48516.1 and CBJ26218.1 and CBJ26216.1 and CBJ33727.1 and CBN78281.1 and CBJ34181.1 and CBJ30862.1 and CBJ48515.1 and CBN78573.1 and CBN78572.1 and CBJ28450.1) or (CBJ26817.1) or (CBJ48820.1) or (CBN76176.1 and CBN76217.1 and CBJ31478.1 and CBN76218.1) or (CBJ48800.1) or (CBJ25809.1 and CBJ25806.1 and CBJ25803.1 and CBJ25804.1 and CBJ25807.1) or (CBJ33851.1 and CBJ30015.1) or (CBN76176.1 and CBN76217.1 and CBJ31478.1 and CBN76218.1) or (CBN78919.1) or (CBJ33851.1 and CBJ30015.1) or (CBJ26832.1) or (CBN73969.1 and CBJ26447.1) or (CBJ33851.1 and CBJ30015.1) or (CBN76176.1 and CBN76217.1 and CBJ31478.1 and CBN76218.1) or (CBJ33851.1 and CBJ30015.1) or (CBJ26336.1) or (CBJ33543.1) or (CBN80267.1 and CBN74506.1) or (CBN79884.1) or (CBJ27982.1) or (CBN76176.1 and CBN76217.1 and CBJ31478.1 and CBN76218.1) or (CBJ28851.1 and CBJ28850.1) or (CBJ33851.1 and CBJ30015.1) or (CBN73942.1) or (CBJ33851.1 and CBJ30015.1) or (CBJ29011.1) or (CBN74037.1 and CBN74038.1) or (CBN75459.1 and CBN73797.1) or (CBN79240.1).

7-(3-amino-3-carboxypropyl)-wyosine biosynthesis
- guanine37 in tRNAPhe + S-adenosyl-L-methionine → an N1-methylguanine37 in tRNAPhe + H+ + S-adenosyl-L-homocysteine in the cytosol. tRNA (guanine37-N1)-methyltransferase, encoded by CBJ26543.1.
- S-adenosyl-L-methionine + 4-demethylwyosine37 in tRNAPhe → S-methyl-5'-thioadenosine + H+ + 7-[(3S)-3-amino-3-carboxypropyl]-4-demethylwyosine37 in tRNAPhe in the cytosol. tRNA 4-demethylwyosine alpha-amino-alpha-carboxypropyltransferase, encoded by (CBN76486.1) or (CBJ30342.1).

methylwyosine biosynthesis
- guanine37 in tRNAPhe + S-adenosyl-L-methionine → an N1-methylguanine37 in tRNAPhe + H+ + S-adenosyl-L-homocysteine in the cytosol. tRNA (guanine37-N1)-methyltransferase, encoded by CBJ26543.1.

wybutosine biosynthesis
- S-adenosyl-L-methionine + 7-[(3S)-(3-amino-3-carboxypropyl)]-wyosine37 in tRNAPhe → 7-[(3S)-4-methoxy-(3-amino-3-carboxypropyl)]-wyosine37 in tRNAPhe + S-adenosyl-L-homocysteine in the cytosol. 7-(3-amino-3-carboxypropyl)-wyosine methyltransferase, encoded by CBN79666.1.
- CO2 + S-adenosyl-L-methionine + 7-[(3S)-4-methoxy-(3-amino-3-carboxypropyl)]-wyosine37 in tRNAPhe → wybutosine37 in tRNAPhe + S-adenosyl-L-homocysteine + 2 H+ in the cytosol. 7-(3-amino-3-methylcarboxypropyl)-wyosine carboxycarbonylase, encoded by CBN79666.1.

Escherichia coli serotype O:86 O antigen biosynthesis
- UDP-α-D-galactose + N-acetyl-α-D-galactosaminyl-(1→3)-N-acetyl-α-D-galactosaminyldiphospho-ditrans,octacis-undecaprenol → β-D-galactosyl-(1→3)-N-acetyl-α-D-galactosaminyl-(1→3)-N-acetyl-α-D-galactosaminyldiphospho-ditrans,octacis-undecaprenol + UDP + H+ in the cytosol. UDP-Gal:α-D-GalNAc-1,3-α-D-GalNAc-diphosphoundecaprenol β-1,3-galactosyltransferase, encoded by CBJ27222.1.

N6-L-threonylcarbamoyladenosine37-modified tRNA biosynthesis
- hydrogencarbonate + ATP + L-threonine ⇌ L-threonylcarbamoyladenylate + diphosphate + H2O in the cytosol. threonylcarbamoyl-AMP synthase, encoded by CBN73829.1.
- an adenine37 in tRNA + L-threonylcarbamoyladenylate → an N6-L-threonylcarbamoyladenine37 in tRNA + AMP in the cytosol. N6-L-threonylcarbamoyladenine synthase, encoded by (CBN77008.1) or (CBN76822.1).

oleate beta-oxidation (isomerase-dependent, yeast)
- oxygen + (5Z)-tetradecenoyl-CoA → (2E,5Z)-tetradecenoyl-CoA + hydrogen peroxide in the cytosol. fatty acyl-CoA oxidase, encoded by (CBJ32605.1) or (CBN76282.1) or (CBN78251.1) or (CBJ32603.1).
- (3Z)-dodec-3-enoyl-CoA ⇌ (2E)-dodec-2-enoyl-CoA in the cytosol. Δ3,Δ2-enoyl-CoA isomerase, encoded by (CBN73997.1) or (CBJ27233.1).

oleate beta-oxidation (reductase-dependent, yeast)
- (2E,4E)-tetradecadienoyl-CoA + NADPH + H+ → (3E)-tetradec-3-enoyl-CoA + NADP+ in the cytosol. 2-trans,4-trans-tetradecadienoyl-CoA reductase, encoded by CBN75739.1.

PWY-7243
- a pectin → 4-(4-deoxy-α-D-galact-4-enuronosyl)-D-galacturonate in the cytosol. RXN-14897, encoded by (CBJ32025.1) or (CBJ32025.1) or (CBJ32025.1) or (CBJ32331.1 and CBJ32332.1 and CBJ34104.1 and CBJ32749.1) or (CBJ32025.1) or (CBJ33916.1 and CBJ30068.1 and CBJ30071.1 and CBJ28891.1 and CBJ28892.1 and CBJ30070.1) or (CBJ32281.1 and CBJ32282.1 and CBJ33482.1 and CBJ33483.1) or (CBJ30415.1 and CBJ28094.1 and CBJ26185.1) or (CBJ33129.1) or (CBJ30415.1 and CBJ28094.1 and CBJ26185.1) or (CBJ48858.1 and CBN75177.1 and CBJ28533.1 and CBN76864.1 and CBN75178.1 and CBJ48855.1 and CBJ28529.1 and CBN79340.1) or (CBJ33129.1) or (CBJ30415.1 and CBJ28094.1 and CBJ26185.1) or (CBN79456.1) or (CBN75058.1) or (CBJ30415.1 and CBJ28094.1 and CBJ26185.1) or (CBJ33916.1 and CBJ30068.1 and CBJ30071.1 and CBJ28891.1 and CBJ28892.1 and CBJ30070.1) or (CBJ48858.1 and CBN75177.1 and CBJ28533.1 and CBN76864.1 and CBN75178.1 and CBJ48855.1 and CBJ28529.1 and CBN79340.1) or (CBJ30415.1 and CBJ28094.1 and CBJ26185.1) or (CBJ30763.1) or (CBJ30763.1) or (CBJ30415.1 and CBJ28094.1 and CBJ26185.1) or (CBJ48832.1) or (CBJ32025.1) or (CBJ30763.1) or (CBJ30763.1) or (CBJ32281.1 and CBJ32282.1 and CBJ33482.1 and CBJ33483.1) or (CBJ32025.1) or (CBJ48858.1 and CBN75177.1 and CBJ28533.1 and CBN76864.1 and CBN75178.1 and CBJ48855.1 and CBJ28529.1 and CBN79340.1) or (CBJ30415.1 and CBJ28094.1 and CBJ26185.1) or (CBJ48832.1) or (CBN74284.1) or (CBJ30763.1) or (CBJ30757.1 and CBJ30765.1 and CBJ30764.1 and CBJ30762.1 and CBJ30761.1) or (CBJ34033.1) or (CBJ32025.1) or (CBJ30757.1 and CBJ30765.1 and CBJ30764.1 and CBJ30762.1 and CBJ30761.1) or (CBN74284.1) or (CBJ32025.1) or (CBJ33250.1 and CBJ33597.1) or (CBJ33916.1 and CBJ30068.1 and CBJ30071.1 and CBJ28891.1 and CBJ28892.1 and CBJ30070.1) or (CBJ48832.1) or (CBJ48832.1) or (CBJ32281.1 and CBJ32282.1 and CBJ33482.1 and CBJ33483.1) or (CBN74284.1) or (CBJ30763.1) or (CBN79456.1) or (CBJ26271.1 and CBJ26272.1 and CBJ26276.1) or (CBJ30415.1 and CBJ28094.1 and CBJ26185.1) or (CBJ30757.1 and CBJ30765.1 and CBJ30764.1 and CBJ30762.1 and CBJ30761.1) or (CBN74284.1).

(5R)-carbapenem carboxylate biosynthesis
- an electron-transfer quinone + L-proline → an electron-transfer quinol + H+ + (S)-1-pyrroline-5-carboxylate in the cytosol. RXN-14903, encoded by CBJ31621.1.

aurachin A, B, C and D biosynthesis
- aurachin C + NAD(P)H + H+ + oxygen → aurachin C epoxide + NAD(P)+ + H2O in the cytosol. RXN-15029, encoded by (CBN74164.1) or (CBJ25758.1) or (CBJ28407.1).
- 4-hydroxy-2-methyl-4-[(2E,6E)-3,7,11-trimethyldodeca-2,6,10-trien-1-yl]quinolin-3(4H)-one 1-oxide → 4-hydroxy-2-methyl-3-oxo-4-farnesyl-3,4-dihydroquinoline-1-oxide in the cytosol. RXN-17334, encoded by (CBN74164.1) or (CBJ25758.1) or (CBJ28407.1).

phospholipid remodeling (phosphatidate, yeast)
- oleoyl-CoA + 1-oleyl-2-lyso-phosphatidate → dioleoyl phosphatidate + CoA in the cytosol. 1-acylglycerol-3-phosphate O-acyltransferase, encoded by (CBN75121.1) or (CBN75188.1) or (CBN78066.1) or (CBJ29775.1) or (CBN79068.1) or (CBJ26621.1) or (CBJ33474.1) or (CBJ26656.1) or (CBJ27128.1) or (CBN75175.1).
- dioleoyl phosphatidate + H2O → 1-oleyl-2-lyso-phosphatidate + H+ + oleate in the cytosol. phospholipase A2, encoded by (CBJ25464.1) or (CBJ31159.1 and CBJ26519.1 and CBJ28439.1 and CBJ29373.1 and CBJ28428.1 and CBN79932.1) or (CBN79130.1) or (CBN76643.1) or (CBN79068.1) or (CBN77084.1) or (CBJ26656.1) or (CBN75175.1).

phospholipid remodeling (phosphatidylcholine, yeast)
- 1,2-dipalmitoyl-phosphatidylcholine + H2O → 1-16:0-2-lysophosphatidylcholine + H+ + palmitate in the cytosol. phospholipase A2, encoded by (CBJ25464.1) or (CBJ31159.1 and CBJ26519.1 and CBJ28439.1 and CBJ29373.1 and CBJ28428.1 and CBN79932.1) or (CBN79130.1) or (CBN76643.1) or (CBN79068.1) or (CBN77084.1) or (CBJ26656.1) or (CBN75175.1).
- palmitoyl-CoA + 1-16:0-2-lysophosphatidylcholine ⇌ 1,2-dipalmitoyl-phosphatidylcholine + CoA in the cytosol. acyl-CoA:lyso-phosphatidylcholine acyltransferase, encoded by (CBJ48755.1) or (CBJ26621.1) or (CBJ31349.1).

L-threonine degradation I
- L-threonine ⇌ (2Z)-2-aminobut-2-enoate + H2O + H+ in the cytosol. threonine deaminase, encoded by (CBN74457.1) or (CBN79579.1).

hypoglycin biosynthesis
- L-threonine ⇌ (2Z)-2-aminobut-2-enoate + H2O + H+ in the cytosol. threonine deaminase, encoded by (CBN74457.1) or (CBN79579.1).
- glutathione + hypoglycin A → L-cysteinyl-glycine + hypoglycin B in the cytosol. hypoglycin A gamma-glutamyl transpeptidase, encoded by CBN79825.1.

L-serine degradation
- L-serine → 2-aminoprop-2-enoate + H2O in the cytosol. L-serine ammonia-lyase, encoded by (CBN79579.1) or (CBN77057.1).

L-cysteine degradation II
- L-cysteine → 2-aminoprop-2-enoate + hydrogen sulfide in the cytosol. cystathionine gamma-lyase, encoded by (CBJ48545.1) or (CBN75996.1).

sterol:steryl ester interconversion (yeast)
- H2O + lanosteryl oleate → oleate + lanosterol + H+ in the cytosol. lanosterol esterase, encoded by (CBN75175.1) or (CBJ32519.1).
- ergosteryl oleate + H2O → ergosterol + H+ + oleate in the cytosol. ergosterol esterase, encoded by (CBN75175.1) or (CBJ32519.1).

protein O-[N-acetyl]-glucosylation
- UDP-N-acetyl-α-D-glucosamine + a [glycoprotein]-(L-serine/L-threonine) → UDP + an N-acetyl-β-D-glucosaminyl-[glycoprotein] + H+ in the cytosol. UDP-N-acetylglucosamine:glycoprotein β-N-acetylglucosaminyltransferase, encoded by (CBJ29260.1) or (CBJ26241.1) or (CBN77675.1) or (CBJ26401.1) or (CBJ48985.1) or (CBJ48372.1) or (CBN79206.1) or (CBN79141.1) or (CBJ31262.1) or (CBN80494.1) or (CBJ28382.1).

sphingomyelin metabolism
- a sphingosine ceramide + a phosphatidylcholine → an N-acyl-sphingosylphosphorylcholine + a 1,2-diacyl-sn-glycerol in the cytosol. sphingomyelin synthase, encoded by CBJ32868.1.
- an N-acyl-sphingosylphosphorylcholine + H2O → a sphingosine ceramide + phosphocholine + H+ in the cytosol. Sphingomyelin cholinephosphohydrolase, encoded by CBN75863.1.

sphingolipid biosynthesis (mammals)
- a sphingosine ceramide + a phosphatidylcholine → an N-acyl-sphingosylphosphorylcholine + a 1,2-diacyl-sn-glycerol in the cytosol. sphingomyelin synthase, encoded by CBJ32868.1.
- an N-acyl-sphingosylphosphorylcholine + H2O → a sphingosine ceramide + phosphocholine + H+ in the cytosol. Sphingomyelin cholinephosphohydrolase, encoded by CBN75863.1.

luteolin triglucuronide degradation
- 2 luteolin 7-O-β-D-diglucuronide + hydrogen peroxide → 2 a radical of luteolin-7-O-diglucuronide + 2 H2O in the cytosol. luteolin-7-O-diglucuronide peroxidase, encoded by (CBN79916.1) or (CBN77040.1) or (CBJ32725.1 and CBJ27103.1) or (CBN73902.1) or (CBN74988.1) or (CBJ33178.1) or (CBN78452.1) or (CBN78093.1) or (CBJ27233.1) or (CBJ28003.1) or (CBN79344.1 and CBJ29588.1 and CBJ29590.1 and CBJ33321.1) or (CBJ30678.1) or (CBJ30678.1) or (CBJ27733.1 and CBJ26337.1 and CBJ27734.1 and CBN75606.1) or (CBJ30678.1) or (CBN76582.1) or (CBN76583.1) or (CBN76176.1 and CBN76217.1 and CBJ31478.1 and CBN76218.1) or (CBN79130.1) or (CBN76176.1 and CBN76217.1 and CBJ31478.1 and CBN76218.1) or (CBJ30560.1) or (CBN73942.1) or (CBN79489.1) or (CBN76176.1 and CBN76217.1 and CBJ31478.1 and CBN76218.1) or (CBJ27588.1) or (CBJ30863.1 and CBJ48516.1 and CBJ26218.1 and CBJ26216.1 and CBJ33727.1 and CBN78281.1 and CBJ34181.1 and CBJ30862.1 and CBJ48515.1 and CBN78573.1 and CBN78572.1 and CBJ28450.1) or (CBJ26817.1) or (CBJ48820.1) or (CBN76176.1 and CBN76217.1 and CBJ31478.1 and CBN76218.1) or (CBJ48800.1) or (CBJ25809.1 and CBJ25806.1 and CBJ25803.1 and CBJ25804.1 and CBJ25807.1) or (CBJ33851.1 and CBJ30015.1) or (CBN76176.1 and CBN76217.1 and CBJ31478.1 and CBN76218.1) or (CBN78919.1) or (CBJ33851.1 and CBJ30015.1) or (CBJ26832.1) or (CBN73969.1 and CBJ26447.1) or (CBJ33851.1 and CBJ30015.1) or (CBN76176.1 and CBN76217.1 and CBJ31478.1 and CBN76218.1) or (CBJ33851.1 and CBJ30015.1) or (CBJ26336.1) or (CBJ33543.1) or (CBN80267.1 and CBN74506.1) or (CBN79884.1) or (CBJ27982.1) or (CBN76176.1 and CBN76217.1 and CBJ31478.1 and CBN76218.1) or (CBJ28851.1 and CBJ28850.1) or (CBJ33851.1 and CBJ30015.1) or (CBN73942.1) or (CBJ33851.1 and CBJ30015.1) or (CBJ29011.1) or (CBN74037.1 and CBN74038.1) or (CBN75459.1 and CBN73797.1) or (CBN79240.1).

D-serine degradation
- D-serine → 2-aminoprop-2-enoate + H2O in the cytosol. D-serine ammonia-lyase, encoded by CBN77057.1.

glycerol-3-phosphate to hydrogen peroxide electron transport
- sn-glycerol 3-phosphate + a menaquinone → glycerone phosphate + a menaquinol in the cytosol. glycerol-3-phosphate dehydrogenase, anaerobic, encoded by CBJ28657.1.

nitrate reduction IX (dissimilatory)
- sn-glycerol 3-phosphate + a menaquinone → glycerone phosphate + a menaquinol in the cytosol. glycerol-3-phosphate dehydrogenase, anaerobic, encoded by CBJ28657.1.

glycerol-3-phosphate to fumarate electron transfer
- sn-glycerol 3-phosphate + a menaquinone → glycerone phosphate + a menaquinol in the cytosol. glycerol-3-phosphate dehydrogenase, anaerobic, encoded by CBJ28657.1.

nitrate reduction I (denitrification)
- nitrite + a reduced cytochrome c551 + 2 H+ ⇌ an oxidized cytochrome c551 + H2O + nitric oxide in the extracellular. nitrite reductase (NO-forming), encoded by CBN74554.1.

starch degradation I
- maltose + H2O → 2 D-glucopyranose in the cytosol. alpha-1,4-glucosidase, encoded by (CBJ48445.1) or (CBJ26726.1) or (CBJ27640.1) or (CBN74169.1).

oleate biosynthesis III (cyanobacteria)
- a stearoyl-[acp] + sn-glycerol 3-phosphate → 1-stearoyl-sn-glycerol 3-phosphate + a holo-[acyl-carrier protein] in the cytosol. glycerol-3-phosphate acyltransferase (C18:0), encoded by (CBJ27079.1) or (CBJ25625.1).
- 1-stearoyl-sn-glycerol 3-phosphate + an acyl-[acyl-carrier protein] → a 1-stearoyl 2-acyl-sn-glycerol 3-phosphate + a holo-[acyl-carrier protein] in the cytosol. 1-acylglycerol-3-phosphate O-acyltransferase, encoded by (CBN75121.1) or (CBN75188.1) or (CBN78066.1) or (CBJ29775.1) or (CBN79068.1) or (CBJ26621.1) or (CBJ33474.1) or (CBJ26656.1) or (CBJ27128.1) or (CBN75175.1).

palmitoleate biosynthesis III (cyanobacteria)
- a 1-acyl-sn-glycerol 3-phosphate + palmitoyl-CoA → a 1-acyl-2-palmitoyl-sn-glycerol 3-phosphate + CoA in the cytosol. 1-acylglycerol-3-phosphate O-acyltransferase, encoded by (CBN75121.1) or (CBN75188.1) or (CBN78066.1) or (CBJ29775.1) or (CBN79068.1) or (CBJ26621.1) or (CBJ33474.1) or (CBJ26656.1) or (CBJ27128.1) or (CBN75175.1).

ursodeoxycholate biosynthesis (bacteria)
- NAD+ + chenodeoxycholate → 7-oxolithocholate + NADH + H+ in the cytosol. chenodeoxycholate dehydrogenase, encoded by CBN77359.1.

alpha-linolenate biosynthesis I (plants and red algae)
- 2 a ferrocytochrome b5 + oxygen + 2 H+ + a [glycerolipid]-linoleate → a [glycerolipid]-α-linolenate + 2 a ferricytochrome b5 + 2 H2O in the cytosol. linolenoyl-lipid 15-desaturase, encoded by (CBJ27526.1) or (CBJ31067.1).
- oxygen + a [glycerolipid]-linoleate + 2 H+ + 2 a reduced ferredoxin [iron-sulfur] cluster → a [glycerolipid]-α-linolenate + 2 an oxidized ferredoxin [iron-sulfur] cluster + 2 H2O in the cytosol. linolenoyl-lipid 15-desaturase, encoded by (CBJ27526.1) or (CBJ31067.1).

(7Z,10Z,13Z)-hexadecatrienoate biosynthesis
- a [glycerolipid]-(7Z,10Z)-hexadecadienoate + oxygen + 2 a reduced ferredoxin [iron-sulfur] cluster + 2 H+ → a [glycerolipid]-(7Z,10Z,13Z)-hexadecatrienoate + 2 H2O + 2 an oxidized ferredoxin [iron-sulfur] cluster in the cytosol. (7Z,10Z)-hexadecadienoyl-lipid 13-desaturase, encoded by (CBJ27526.1) or (CBJ31067.1).

stearidonate biosynthesis (cyanobacteria)
- 2 a reduced ferredoxin [iron-sulfur] cluster + a 1-γ-linolenoyl 2-acyl-sn-glycerol 3-phosphate + oxygen + 2 H+ → 2 H2O + 2 an oxidized ferredoxin [iron-sulfur] cluster + a 1-stearidonoyl 2-acyl-sn-glycerol 3-phosphate in the cytosol. γ-linolenoyl-lipid 15-desaturase, encoded by (CBJ27526.1) or (CBJ31067.1).

alpha-linolenate biosynthesis II (cyanobacteria)
- a 1-linoleoyl 2-acyl-sn-glycerol 3-phosphate + oxygen + 2 H+ + 2 a reduced ferredoxin [iron-sulfur] cluster → 2 an oxidized ferredoxin [iron-sulfur] cluster + a 1-α-linolenoyl 2-acyl-sn-glycerol 3-phosphate + 2 H2O in the cytosol. linoleoyl-lipid 15-desaturase, encoded by (CBJ27526.1) or (CBJ31067.1).

(4Z,7Z,10Z,13Z,16Z)-docosa-4,7,10,13,16-pentaenoate biosynthesis II (4-desaturase)
- 3-oxo adrenoyl-CoA + NADPH + H+ → (3R)-hydroxy-adrenoyl-CoA + NADP+ in the cytosol. RXN-16112, encoded by CBJ30207.1.
- (3R)-hydroxy-adrenoyl-CoA → H2O + trans-adre-2-enoyl-CoA in the cytosol. RXN-16113, encoded by (CBJ30081.1) or (CBJ26346.1).

resolvin D biosynthesis
- H2O + a [glycerolipid]-docosahexaenoate → H+ + docosahexaenoate + a glycerolipid in the cytosol. phospholipase A2, encoded by (CBJ25464.1) or (CBJ31159.1 and CBJ26519.1 and CBJ28439.1 and CBJ29373.1 and CBJ28428.1 and CBN79932.1) or (CBN79130.1) or (CBN76643.1) or (CBN79068.1) or (CBN77084.1) or (CBJ26656.1) or (CBN75175.1).

aspirin triggered resolvin D biosynthesis
- H2O + a [glycerolipid]-docosahexaenoate → H+ + docosahexaenoate + a glycerolipid in the cytosol. phospholipase A2, encoded by (CBJ25464.1) or (CBJ31159.1 and CBJ26519.1 and CBJ28439.1 and CBJ29373.1 and CBJ28428.1 and CBN79932.1) or (CBN79130.1) or (CBN76643.1) or (CBN79068.1) or (CBN77084.1) or (CBJ26656.1) or (CBN75175.1).

aspirin triggered resolvin E biosynthesis
- a [glycerolipid]-icosapentaenoate + H2O → icosapentaenoate + a glycerolipid + H+ in the cytosol. phospholipase A2, encoded by (CBJ25464.1) or (CBJ31159.1 and CBJ26519.1 and CBJ28439.1 and CBJ29373.1 and CBJ28428.1 and CBN79932.1) or (CBN79130.1) or (CBN76643.1) or (CBN79068.1) or (CBN77084.1) or (CBJ26656.1) or (CBN75175.1).

ricinoleate biosynthesis
- ricinoleoyl-CoA + a glycerolipid ⇌ CoA + a [glycerolipid]-ricinoleate in the cytosol. lysophospholipid ricinoloyltransferase, encoded by (CBJ48755.1) or (CBJ26621.1) or (CBJ31349.1).
- oleoyl-CoA + a glycerolipid ⇌ a [glycerolipid]-oleate + CoA in the cytosol. lysophospholipid oleoyltransferase, encoded by (CBJ48755.1) or (CBJ26621.1) or (CBJ31349.1).

bacterial bioluminescence
- H2O + a long-chain acyl-CoA → a long-chain fatty acid + CoA + H+ in the cytosol. palmitoyl-CoA hydrolase, encoded by CBN74729.1.
- FMNH2 + NAD+ ⇌ NADH + FMN + 2 H+ in the cytosol. FMNH2:NAD+ oxidoreductase, encoded by CBJ27570.1 and CBJ27572.1.

hyaluronan degradation
- H2O + 3-(4-deoxy-β-D-gluc-4-enuronosyl)-N-acetyl-D-glucosamine → N-Acetyl-D-glucosamine + 4-deoxy-L-threo-hex-4-enopyranuronate in the cytosol. unsaturated hyaluronan disaccharide hydrolase, encoded by CBJ31656.1 and CBJ31655.1 and CBJ33670.1 and CBJ30664.1.

protein N-glycosylation (Haloferax volcanii)
- GDP-α-D-mannose + ω-saturated C55 dolichol phosphate → β-D-mannosyl-(C55 ω-saturated dolichyl phosphate) + GDP in the cytosol. dolichyl phosphate mannosyltransferase, encoded by (CBN74991.1) or (CBJ48339.1).

L-cysteine biosynthesis II (tRNA-dependent)
- an L-cysteinyl-[tRNACys] + H2O → L-cysteine + a tRNACys + H+ in the cytosol. aminoacyl-tRNA hydrolase, encoded by (CBJ28929.1) or (CBJ32052.1) or (CBN77896.1) or (CBN79197.1) or (CBJ27027.1).